workspaceWorkingMsiModel25Aug (franciscozorrilla/Chalmers-iGEM2018): Protein assembly
Organism: an organism or community that the file does not name
24 reactions and 1 gene.

reaction | equation | compartment | EC | gene rule | PMID
HMR_5151 | 1827 ATP + 13 glycyl-tRNA(gly) + 2436 H2O + 63 L-alanyl-tRNA(ala) + 27 L-arginyl-tRNA(arg) + 17 L-asparaginyl-tRNA(asn) + 36 L-aspartyl-tRNA(asp) + 35 L-cysteinyl-tRNA(cys) + 20 L-glutaminyl-tRNA(gln) + 62 L-glutamyl-tRNA(glu) + 16 L-histidyl-tRNA(his) + 9 L-isoleucyl-tRNA(ile) + 64 L-leucyl-tRNA(leu) + 60 L-lysyl-tRNA(lys) + 7 L-methionyl-tRNA(met) + 35 L-phenylalanyl-tRNA(phe) + 24 L-prolyl-tRNA(pro) + 28 L-seryl-tRNA(ser) + 29 L-threonyl-tRNA(thr) + 2 L-tryptophanyl-tRNA(trp) + 19 L-tyrosyl-tRNA(tyr) + 43 L-valyl-tRNA(val) => 1827 ADP + albumin + 1827 Pi + 63 tRNA(ala) + 27 tRNA(arg) + 17 tRNA(asn) + 36 tRNA(asp) + 35 tRNA(cys) + 20 tRNA(gln) + 62 tRNA(glu) + 13 tRNA(gly) + 16 tRNA(his) + 9 tRNA(ile) + 64 tRNA(leu) + 60 tRNA(lys) + 7 tRNA(met) + 35 tRNA(phe) + 24 tRNA(pro) + 28 tRNA(ser) + 29 tRNA(thr) + 2 tRNA(trp) + 19 tRNA(tyr) + 43 tRNA(val) | system | - | - | -
HMR_5152 | 1269 ATP + 16 glycyl-tRNA(gly) + 1692 H2O + 34 L-alanyl-tRNA(ala) + 16 L-arginyl-tRNA(arg) + 19 L-asparaginyl-tRNA(asn) + 25 L-aspartyl-tRNA(asp) + 3 L-cysteinyl-tRNA(cys) + 17 L-glutaminyl-tRNA(gln) + 29 L-glutamyl-tRNA(glu) + 9 L-histidyl-tRNA(his) + 20 L-isoleucyl-tRNA(ile) + 59 L-leucyl-tRNA(leu) + 26 L-lysyl-tRNA(lys) + 14 L-methionyl-tRNA(met) + 25 L-phenylalanyl-tRNA(phe) + 16 L-prolyl-tRNA(pro) + 30 L-seryl-tRNA(ser) + 29 L-threonyl-tRNA(thr) + 3 L-tryptophanyl-tRNA(trp) + 9 L-tyrosyl-tRNA(tyr) + 24 L-valyl-tRNA(val) => 1269 ADP + antichymotrypsin + 1269 Pi + 34 tRNA(ala) + 16 tRNA(arg) + 19 tRNA(asn) + 25 tRNA(asp) + 3 tRNA(cys) + 17 tRNA(gln) + 29 tRNA(glu) + 16 tRNA(gly) + 9 tRNA(his) + 20 tRNA(ile) + 59 tRNA(leu) + 26 tRNA(lys) + 14 tRNA(met) + 25 tRNA(phe) + 16 tRNA(pro) + 30 tRNA(ser) + 29 tRNA(thr) + 3 tRNA(trp) + 9 tRNA(tyr) + 24 tRNA(val) | system | - | - | -
HMR_5153 | 1254 ATP + 24 glycyl-tRNA(gly) + 1672 H2O + 26 L-alanyl-tRNA(ala) + 7 L-arginyl-tRNA(arg) + 19 L-asparaginyl-tRNA(asn) + 24 L-aspartyl-tRNA(asp) + 3 L-cysteinyl-tRNA(cys) + 18 L-glutaminyl-tRNA(gln) + 32 L-glutamyl-tRNA(glu) + 13 L-histidyl-tRNA(his) + 20 L-isoleucyl-tRNA(ile) + 51 L-leucyl-tRNA(leu) + 34 L-lysyl-tRNA(lys) + 10 L-methionyl-tRNA(met) + 27 L-phenylalanyl-tRNA(phe) + 19 L-prolyl-tRNA(pro) + 25 L-seryl-tRNA(ser) + 30 L-threonyl-tRNA(thr) + 3 L-tryptophanyl-tRNA(trp) + 6 L-tyrosyl-tRNA(tyr) + 27 L-valyl-tRNA(val) => 1254 ADP + antitrypsin + 1254 Pi + 26 tRNA(ala) + 7 tRNA(arg) + 19 tRNA(asn) + 24 tRNA(asp) + 3 tRNA(cys) + 18 tRNA(gln) + 32 tRNA(glu) + 24 tRNA(gly) + 13 tRNA(his) + 20 tRNA(ile) + 51 tRNA(leu) + 34 tRNA(lys) + 10 tRNA(met) + 27 tRNA(phe) + 19 tRNA(pro) + 25 tRNA(ser) + 30 tRNA(thr) + 3 tRNA(trp) + 6 tRNA(tyr) + 27 tRNA(val) | system | - | - | -
HMR_5154 | 13683 ATP + 207 glycyl-tRNA(gly) + 18244 H2O + 275 L-alanyl-tRNA(ala) + 150 L-arginyl-tRNA(arg) + 247 L-asparaginyl-tRNA(asn) + 233 L-aspartyl-tRNA(asp) + 25 L-cysteinyl-tRNA(cys) + 230 L-glutaminyl-tRNA(gln) + 298 L-glutamyl-tRNA(glu) + 115 L-histidyl-tRNA(his) + 285 L-isoleucyl-tRNA(ile) + 533 L-leucyl-tRNA(leu) + 357 L-lysyl-tRNA(lys) + 79 L-methionyl-tRNA(met) + 224 L-phenylalanyl-tRNA(phe) + 171 L-prolyl-tRNA(pro) + 392 L-seryl-tRNA(ser) + 300 L-threonyl-tRNA(thr) + 37 L-tryptophanyl-tRNA(trp) + 151 L-tyrosyl-tRNA(tyr) + 252 L-valyl-tRNA(val) => 13683 ADP + apoB100 + 13683 Pi + 275 tRNA(ala) + 150 tRNA(arg) + 247 tRNA(asn) + 233 tRNA(asp) + 25 tRNA(cys) + 230 tRNA(gln) + 298 tRNA(glu) + 207 tRNA(gly) + 115 tRNA(his) + 285 tRNA(ile) + 533 tRNA(leu) + 357 tRNA(lys) + 79 tRNA(met) + 224 tRNA(phe) + 171 tRNA(pro) + 392 tRNA(ser) + 300 tRNA(thr) + 37 tRNA(trp) + 151 tRNA(tyr) + 252 tRNA(val) | system | - | - | -
HMR_5155 | 372 ATP + 6 glycyl-tRNA(gly) + 496 H2O + 11 L-alanyl-tRNA(ala) + 9 L-arginyl-tRNA(arg) + L-asparaginyl-tRNA(asn) + 8 L-aspartyl-tRNA(asp) + 2 L-cysteinyl-tRNA(cys) + 7 L-glutaminyl-tRNA(gln) + 5 L-glutamyl-tRNA(glu) + L-histidyl-tRNA(his) + 4 L-isoleucyl-tRNA(ile) + 20 L-leucyl-tRNA(leu) + 4 L-lysyl-tRNA(lys) + 5 L-methionyl-tRNA(met) + 3 L-phenylalanyl-tRNA(phe) + 9 L-prolyl-tRNA(pro) + 8 L-seryl-tRNA(ser) + 6 L-threonyl-tRNA(thr) + 4 L-tyrosyl-tRNA(tyr) + 11 L-valyl-tRNA(val) => 372 ADP + apo-[ACP] + 372 Pi + 11 tRNA(ala) + 9 tRNA(arg) + tRNA(asn) + 8 tRNA(asp) + 2 tRNA(cys) + 7 tRNA(gln) + 5 tRNA(glu) + 6 tRNA(gly) + tRNA(his) + 4 tRNA(ile) + 20 tRNA(leu) + 4 tRNA(lys) + 5 tRNA(met) + 3 tRNA(phe) + 9 tRNA(pro) + 8 tRNA(ser) + 6 tRNA(thr) + 4 tRNA(tyr) + 11 tRNA(val) | system | - | - | -
HMR_5156 | 261 ATP + 3 glycyl-tRNA(gly) + 348 H2O + 3 L-alanyl-tRNA(ala) + L-arginyl-tRNA(arg) + L-asparaginyl-tRNA(asn) + 13 L-aspartyl-tRNA(asp) + L-cysteinyl-tRNA(cys) + 3 L-glutaminyl-tRNA(gln) + 9 L-glutamyl-tRNA(glu) + L-histidyl-tRNA(his) + 8 L-isoleucyl-tRNA(ile) + 10 L-leucyl-tRNA(leu) + 7 L-lysyl-tRNA(lys) + 5 L-methionyl-tRNA(met) + 3 L-phenylalanyl-tRNA(phe) + 5 L-prolyl-tRNA(pro) + 3 L-seryl-tRNA(ser) + L-threonyl-tRNA(thr) + 4 L-tyrosyl-tRNA(tyr) + 6 L-valyl-tRNA(val) => 261 ADP + mitoApo-[ACP] + 261 Pi + 3 tRNA(ala) + tRNA(arg) + tRNA(asn) + 13 tRNA(asp) + tRNA(cys) + 3 tRNA(gln) + 9 tRNA(glu) + 3 tRNA(gly) + tRNA(his) + 8 tRNA(ile) + 10 tRNA(leu) + 7 tRNA(lys) + 5 tRNA(met) + 3 tRNA(phe) + 5 tRNA(pro) + 3 tRNA(ser) + tRNA(thr) + 4 tRNA(tyr) + 6 tRNA(val) | system | - | - | -
HMR_5157 | 249 ATP + 3 glycyl-tRNA(gly) + 332 H2O + 5 L-alanyl-tRNA(ala) + 4 L-arginyl-tRNA(arg) + L-asparaginyl-tRNA(asn) + 4 L-aspartyl-tRNA(asp) + 3 L-glutaminyl-tRNA(gln) + 8 L-glutamyl-tRNA(glu) + 4 L-isoleucyl-tRNA(ile) + 12 L-leucyl-tRNA(leu) + 9 L-lysyl-tRNA(lys) + 2 L-methionyl-tRNA(met) + 4 L-phenylalanyl-tRNA(phe) + 4 L-prolyl-tRNA(pro) + 9 L-seryl-tRNA(ser) + 3 L-threonyl-tRNA(thr) + L-tryptophanyl-tRNA(trp) + 7 L-valyl-tRNA(val) => 249 ADP + apoC1 + 249 Pi + 5 tRNA(ala) + 4 tRNA(arg) + tRNA(asn) + 4 tRNA(asp) + 3 tRNA(gln) + 8 tRNA(glu) + 3 tRNA(gly) + 4 tRNA(ile) + 12 tRNA(leu) + 9 tRNA(lys) + 2 tRNA(met) + 4 tRNA(phe) + 4 tRNA(pro) + 9 tRNA(ser) + 3 tRNA(thr) + tRNA(trp) + 7 tRNA(val) | system | - | - | -
HMR_5158 | 303 ATP + 5 glycyl-tRNA(gly) + 404 H2O + 7 L-alanyl-tRNA(ala) + 2 L-arginyl-tRNA(arg) + L-asparaginyl-tRNA(asn) + 4 L-aspartyl-tRNA(asp) + 8 L-glutaminyl-tRNA(gln) + 8 L-glutamyl-tRNA(glu) + L-isoleucyl-tRNA(ile) + 15 L-leucyl-tRNA(leu) + 6 L-lysyl-tRNA(lys) + 3 L-methionyl-tRNA(met) + 4 L-phenylalanyl-tRNA(phe) + 5 L-prolyl-tRNA(pro) + 9 L-seryl-tRNA(ser) + 10 L-threonyl-tRNA(thr) + L-tryptophanyl-tRNA(trp) + 5 L-tyrosyl-tRNA(tyr) + 7 L-valyl-tRNA(val) => 303 ADP + apoC2 + 303 Pi + 7 tRNA(ala) + 2 tRNA(arg) + tRNA(asn) + 4 tRNA(asp) + 8 tRNA(gln) + 8 tRNA(glu) + 5 tRNA(gly) + tRNA(ile) + 15 tRNA(leu) + 6 tRNA(lys) + 3 tRNA(met) + 4 tRNA(phe) + 5 tRNA(pro) + 9 tRNA(ser) + 10 tRNA(thr) + tRNA(trp) + 5 tRNA(tyr) + 7 tRNA(val) | system | - | - | -
HMR_5159 | 297 ATP + 3 glycyl-tRNA(gly) + 396 H2O + 15 L-alanyl-tRNA(ala) + 4 L-arginyl-tRNA(arg) + 7 L-aspartyl-tRNA(asp) + 6 L-glutaminyl-tRNA(gln) + 5 L-glutamyl-tRNA(glu) + L-histidyl-tRNA(his) + 11 L-leucyl-tRNA(leu) + 6 L-lysyl-tRNA(lys) + 3 L-methionyl-tRNA(met) + 4 L-phenylalanyl-tRNA(phe) + 3 L-prolyl-tRNA(pro) + 12 L-seryl-tRNA(ser) + 5 L-threonyl-tRNA(thr) + 3 L-tryptophanyl-tRNA(trp) + 2 L-tyrosyl-tRNA(tyr) + 9 L-valyl-tRNA(val) => 297 ADP + apoC3 + 297 Pi + 15 tRNA(ala) + 4 tRNA(arg) + 7 tRNA(asp) + 6 tRNA(gln) + 5 tRNA(glu) + 3 tRNA(gly) + tRNA(his) + 11 tRNA(leu) + 6 tRNA(lys) + 3 tRNA(met) + 4 tRNA(phe) + 3 tRNA(pro) + 12 tRNA(ser) + 5 tRNA(thr) + 3 tRNA(trp) + 2 tRNA(tyr) + 9 tRNA(val) | system | - | - | -
HMR_5160 | 8022 ATP + 262 glycyl-tRNA(gly) + 10696 H2O + 134 L-alanyl-tRNA(ala) + 134 L-arginyl-tRNA(arg) + 138 L-asparaginyl-tRNA(asn) + 176 L-aspartyl-tRNA(asp) + 48 L-cysteinyl-tRNA(cys) + 110 L-glutaminyl-tRNA(gln) + 186 L-glutamyl-tRNA(glu) + 62 L-histidyl-tRNA(his) + 104 L-isoleucyl-tRNA(ile) + 166 L-leucyl-tRNA(leu) + 154 L-lysyl-tRNA(lys) + 48 L-methionyl-tRNA(met) + 98 L-phenylalanyl-tRNA(phe) + 114 L-prolyl-tRNA(pro) + 278 L-seryl-tRNA(ser) + 182 L-threonyl-tRNA(thr) + 60 L-tryptophanyl-tRNA(trp) + 98 L-tyrosyl-tRNA(tyr) + 122 L-valyl-tRNA(val) => 8022 ADP + fibrinogen + 8022 Pi + 134 tRNA(ala) + 134 tRNA(arg) + 138 tRNA(asn) + 176 tRNA(asp) + 48 tRNA(cys) + 110 tRNA(gln) + 186 tRNA(glu) + 262 tRNA(gly) + 62 tRNA(his) + 104 tRNA(ile) + 166 tRNA(leu) + 154 tRNA(lys) + 48 tRNA(met) + 98 tRNA(phe) + 114 tRNA(pro) + 278 tRNA(ser) + 182 tRNA(thr) + 60 tRNA(trp) + 98 tRNA(tyr) + 122 tRNA(val) | system | - | - | -
HMR_5161 | 1218 ATP + 31 glycyl-tRNA(gly) + 1624 H2O + 30 L-alanyl-tRNA(ala) + 9 L-arginyl-tRNA(arg) + 21 L-asparaginyl-tRNA(asn) + 25 L-aspartyl-tRNA(asp) + 12 L-cysteinyl-tRNA(cys) + 17 L-glutaminyl-tRNA(gln) + 25 L-glutamyl-tRNA(glu) + 13 L-histidyl-tRNA(his) + 18 L-isoleucyl-tRNA(ile) + 31 L-leucyl-tRNA(leu) + 35 L-lysyl-tRNA(lys) + 5 L-methionyl-tRNA(met) + 8 L-phenylalanyl-tRNA(phe) + 21 L-prolyl-tRNA(pro) + 18 L-seryl-tRNA(ser) + 22 L-threonyl-tRNA(thr) + 8 L-tryptophanyl-tRNA(trp) + 21 L-tyrosyl-tRNA(tyr) + 36 L-valyl-tRNA(val) => 1218 ADP + haptoglobin + 1218 Pi + 30 tRNA(ala) + 9 tRNA(arg) + 21 tRNA(asn) + 25 tRNA(asp) + 12 tRNA(cys) + 17 tRNA(gln) + 25 tRNA(glu) + 31 tRNA(gly) + 13 tRNA(his) + 18 tRNA(ile) + 31 tRNA(leu) + 35 tRNA(lys) + 5 tRNA(met) + 8 tRNA(phe) + 21 tRNA(pro) + 18 tRNA(ser) + 22 tRNA(thr) + 8 tRNA(trp) + 21 tRNA(tyr) + 36 tRNA(val) | system | - | - | -
HMR_5162 | 2430 ATP + 62 glycyl-tRNA(gly) + 3240 H2O + 37 L-alanyl-tRNA(ala) + 42 L-arginyl-tRNA(arg) + 40 L-asparaginyl-tRNA(asn) + 36 L-aspartyl-tRNA(asp) + 48 L-cysteinyl-tRNA(cys) + 31 L-glutaminyl-tRNA(gln) + 56 L-glutamyl-tRNA(glu) + 24 L-histidyl-tRNA(his) + 22 L-isoleucyl-tRNA(ile) + 48 L-leucyl-tRNA(leu) + 49 L-lysyl-tRNA(lys) + 11 L-methionyl-tRNA(met) + 21 L-phenylalanyl-tRNA(phe) + 69 L-prolyl-tRNA(pro) + 56 L-seryl-tRNA(ser) + 61 L-threonyl-tRNA(thr) + 19 L-tryptophanyl-tRNA(trp) + 30 L-tyrosyl-tRNA(tyr) + 48 L-valyl-tRNA(val) => 2430 ADP + 2430 Pi + plasminogen + 37 tRNA(ala) + 42 tRNA(arg) + 40 tRNA(asn) + 36 tRNA(asp) + 48 tRNA(cys) + 31 tRNA(gln) + 56 tRNA(glu) + 62 tRNA(gly) + 24 tRNA(his) + 22 tRNA(ile) + 48 tRNA(leu) + 49 tRNA(lys) + 11 tRNA(met) + 21 tRNA(phe) + 69 tRNA(pro) + 56 tRNA(ser) + 61 tRNA(thr) + 19 tRNA(trp) + 30 tRNA(tyr) + 48 tRNA(val) | system | - | - | -
HMR_5163 | 1866 ATP + 49 glycyl-tRNA(gly) + 2488 H2O + 42 L-alanyl-tRNA(ala) + 44 L-arginyl-tRNA(arg) + 25 L-asparaginyl-tRNA(asn) + 35 L-aspartyl-tRNA(asp) + 26 L-cysteinyl-tRNA(cys) + 26 L-glutaminyl-tRNA(gln) + 51 L-glutamyl-tRNA(glu) + 13 L-histidyl-tRNA(his) + 22 L-isoleucyl-tRNA(ile) + 51 L-leucyl-tRNA(leu) + 29 L-lysyl-tRNA(lys) + 9 L-methionyl-tRNA(met) + 21 L-phenylalanyl-tRNA(phe) + 33 L-prolyl-tRNA(pro) + 38 L-seryl-tRNA(ser) + 36 L-threonyl-tRNA(thr) + 14 L-tryptophanyl-tRNA(trp) + 21 L-tyrosyl-tRNA(tyr) + 37 L-valyl-tRNA(val) => 1866 ADP + 1866 Pi + prothrombin + 42 tRNA(ala) + 44 tRNA(arg) + 25 tRNA(asn) + 35 tRNA(asp) + 26 tRNA(cys) + 26 tRNA(gln) + 51 tRNA(glu) + 49 tRNA(gly) + 13 tRNA(his) + 22 tRNA(ile) + 51 tRNA(leu) + 29 tRNA(lys) + 9 tRNA(met) + 21 tRNA(phe) + 33 tRNA(pro) + 38 tRNA(ser) + 36 tRNA(thr) + 14 tRNA(trp) + 21 tRNA(tyr) + 37 tRNA(val) | system | - | - | -
HMR_5164 | 2094 ATP + 52 glycyl-tRNA(gly) + 2792 H2O + 61 L-alanyl-tRNA(ala) + 27 L-arginyl-tRNA(arg) + 34 L-asparaginyl-tRNA(asn) + 45 L-aspartyl-tRNA(asp) + 40 L-cysteinyl-tRNA(cys) + 17 L-glutaminyl-tRNA(gln) + 42 L-glutamyl-tRNA(glu) + 19 L-histidyl-tRNA(his) + 15 L-isoleucyl-tRNA(ile) + 65 L-leucyl-tRNA(leu) + 58 L-lysyl-tRNA(lys) + 10 L-methionyl-tRNA(met) + 28 L-phenylalanyl-tRNA(phe) + 32 L-prolyl-tRNA(pro) + 41 L-seryl-tRNA(ser) + 30 L-threonyl-tRNA(thr) + 8 L-tryptophanyl-tRNA(trp) + 26 L-tyrosyl-tRNA(tyr) + 48 L-valyl-tRNA(val) => m00186c + 2094 ADP + 2094 Pi + 61 tRNA(ala) + 27 tRNA(arg) + 34 tRNA(asn) + 45 tRNA(asp) + 40 tRNA(cys) + 17 tRNA(gln) + 42 tRNA(glu) + 52 tRNA(gly) + 19 tRNA(his) + 15 tRNA(ile) + 65 tRNA(leu) + 58 tRNA(lys) + 10 tRNA(met) + 28 tRNA(phe) + 32 tRNA(pro) + 41 tRNA(ser) + 30 tRNA(thr) + 8 tRNA(trp) + 26 tRNA(tyr) + 48 tRNA(val) | system | - | - | -
HMR_5165 | 951 ATP + 18 glycyl-tRNA(gly) + 1268 H2O + 39 L-alanyl-tRNA(ala) + 34 L-arginyl-tRNA(arg) + L-asparaginyl-tRNA(asn) + 11 L-aspartyl-tRNA(asp) + 2 L-cysteinyl-tRNA(cys) + 32 L-glutaminyl-tRNA(gln) + 40 L-glutamyl-tRNA(glu) + 2 L-histidyl-tRNA(his) + 2 L-isoleucyl-tRNA(ile) + 41 L-leucyl-tRNA(leu) + 13 L-lysyl-tRNA(lys) + 8 L-methionyl-tRNA(met) + 4 L-phenylalanyl-tRNA(phe) + 8 L-prolyl-tRNA(pro) + 14 L-seryl-tRNA(ser) + 12 L-threonyl-tRNA(thr) + 8 L-tryptophanyl-tRNA(trp) + 4 L-tyrosyl-tRNA(tyr) + 24 L-valyl-tRNA(val) => 951 ADP + apoE + 951 Pi + 39 tRNA(ala) + 34 tRNA(arg) + tRNA(asn) + 11 tRNA(asp) + 2 tRNA(cys) + 32 tRNA(gln) + 40 tRNA(glu) + 18 tRNA(gly) + 2 tRNA(his) + 2 tRNA(ile) + 41 tRNA(leu) + 13 tRNA(lys) + 8 tRNA(met) + 4 tRNA(phe) + 8 tRNA(pro) + 14 tRNA(ser) + 12 tRNA(thr) + 8 tRNA(trp) + 4 tRNA(tyr) + 24 tRNA(val) | system | - | - | -
HMR_5166 | 801 ATP + 11 glycyl-tRNA(gly) + 1068 H2O + 23 L-alanyl-tRNA(ala) + 17 L-arginyl-tRNA(arg) + 5 L-asparaginyl-tRNA(asn) + 16 L-aspartyl-tRNA(asp) + 19 L-glutaminyl-tRNA(gln) + 30 L-glutamyl-tRNA(glu) + 6 L-histidyl-tRNA(his) + 41 L-leucyl-tRNA(leu) + 22 L-lysyl-tRNA(lys) + 4 L-methionyl-tRNA(met) + 8 L-phenylalanyl-tRNA(phe) + 10 L-prolyl-tRNA(pro) + 16 L-seryl-tRNA(ser) + 12 L-threonyl-tRNA(thr) + 5 L-tryptophanyl-tRNA(trp) + 7 L-tyrosyl-tRNA(tyr) + 15 L-valyl-tRNA(val) => 801 ADP + apoA1 + 801 Pi + 23 tRNA(ala) + 17 tRNA(arg) + 5 tRNA(asn) + 16 tRNA(asp) + 19 tRNA(gln) + 30 tRNA(glu) + 11 tRNA(gly) + 6 tRNA(his) + 41 tRNA(leu) + 22 tRNA(lys) + 4 tRNA(met) + 8 tRNA(phe) + 10 tRNA(pro) + 16 tRNA(ser) + 12 tRNA(thr) + 5 tRNA(trp) + 7 tRNA(tyr) + 15 tRNA(val) | system | 3.4.24.19 | BMP1 | -
HMR_5167 | 315 ATP + 5 glycyl-tRNA(gly) + 420 H2O + 8 L-alanyl-tRNA(ala) + 3 L-asparaginyl-tRNA(asn) + 7 L-aspartyl-tRNA(asp) + 5 L-cysteinyl-tRNA(cys) + 5 L-glutaminyl-tRNA(gln) + 10 L-glutamyl-tRNA(glu) + L-histidyl-tRNA(his) + 4 L-isoleucyl-tRNA(ile) + 6 L-leucyl-tRNA(leu) + 12 L-lysyl-tRNA(lys) + 3 L-methionyl-tRNA(met) + 9 L-phenylalanyl-tRNA(phe) + 3 L-prolyl-tRNA(pro) + 7 L-seryl-tRNA(ser) + 4 L-threonyl-tRNA(thr) + L-tryptophanyl-tRNA(trp) + L-tyrosyl-tRNA(tyr) + 11 L-valyl-tRNA(val) => 315 ADP + 315 Pi + thioredoxin + 8 tRNA(ala) + 3 tRNA(asn) + 7 tRNA(asp) + 5 tRNA(cys) + 5 tRNA(gln) + 10 tRNA(glu) + 5 tRNA(gly) + tRNA(his) + 4 tRNA(ile) + 6 tRNA(leu) + 12 tRNA(lys) + 3 tRNA(met) + 9 tRNA(phe) + 3 tRNA(pro) + 7 tRNA(ser) + 4 tRNA(thr) + tRNA(trp) + tRNA(tyr) + 11 tRNA(val) | system | - | - | -
HMR_5168 | 498 ATP + 10 glycyl-tRNA(gly) + 664 H2O + 11 L-alanyl-tRNA(ala) + 9 L-arginyl-tRNA(arg) + 4 L-asparaginyl-tRNA(asn) + 12 L-aspartyl-tRNA(asp) + 3 L-cysteinyl-tRNA(cys) + 10 L-glutaminyl-tRNA(gln) + 6 L-glutamyl-tRNA(glu) + 3 L-histidyl-tRNA(his) + 9 L-isoleucyl-tRNA(ile) + 15 L-leucyl-tRNA(leu) + 11 L-lysyl-tRNA(lys) + 4 L-methionyl-tRNA(met) + 6 L-phenylalanyl-tRNA(phe) + 12 L-prolyl-tRNA(pro) + 8 L-seryl-tRNA(ser) + 12 L-threonyl-tRNA(thr) + 2 L-tryptophanyl-tRNA(trp) + 2 L-tyrosyl-tRNA(tyr) + 17 L-valyl-tRNA(val) => 498 ADP + mitothioredoxin + 498 Pi + 11 tRNA(ala) + 9 tRNA(arg) + 4 tRNA(asn) + 12 tRNA(asp) + 3 tRNA(cys) + 10 tRNA(gln) + 6 tRNA(glu) + 10 tRNA(gly) + 3 tRNA(his) + 9 tRNA(ile) + 15 tRNA(leu) + 11 tRNA(lys) + 4 tRNA(met) + 6 tRNA(phe) + 12 tRNA(pro) + 8 tRNA(ser) + 12 tRNA(thr) + 2 tRNA(trp) + 2 tRNA(tyr) + 17 tRNA(val) | system | - | - | -
HMR_5169 | 855 ATP + 21 glycyl-tRNA(gly) + 1140 H2O + 21 L-alanyl-tRNA(ala) + 20 L-arginyl-tRNA(arg) + 11 L-asparaginyl-tRNA(asn) + 10 L-aspartyl-tRNA(asp) + 5 L-cysteinyl-tRNA(cys) + 17 L-glutaminyl-tRNA(gln) + 22 L-glutamyl-tRNA(glu) + 6 L-histidyl-tRNA(his) + 10 L-isoleucyl-tRNA(ile) + 31 L-leucyl-tRNA(leu) + 19 L-lysyl-tRNA(lys) + 12 L-methionyl-tRNA(met) + 6 L-phenylalanyl-tRNA(phe) + 12 L-prolyl-tRNA(pro) + 20 L-seryl-tRNA(ser) + 12 L-threonyl-tRNA(thr) + 5 L-tryptophanyl-tRNA(trp) + 4 L-tyrosyl-tRNA(tyr) + 21 L-valyl-tRNA(val) => 855 ADP + 855 Pi + STAR + 21 tRNA(ala) + 20 tRNA(arg) + 11 tRNA(asn) + 10 tRNA(asp) + 5 tRNA(cys) + 17 tRNA(gln) + 22 tRNA(glu) + 21 tRNA(gly) + 6 tRNA(his) + 10 tRNA(ile) + 31 tRNA(leu) + 19 tRNA(lys) + 12 tRNA(met) + 6 tRNA(phe) + 12 tRNA(pro) + 20 tRNA(ser) + 12 tRNA(thr) + 5 tRNA(trp) + 4 tRNA(tyr) + 21 tRNA(val) | system | - | - | -
HMR_5170 | 579 ATP + 13 glycyl-tRNA(gly) + 772 H2O + 10 L-alanyl-tRNA(ala) + 4 L-arginyl-tRNA(arg) + 3 L-asparaginyl-tRNA(asn) + 9 L-aspartyl-tRNA(asp) + 8 L-cysteinyl-tRNA(cys) + 4 L-glutaminyl-tRNA(gln) + 11 L-glutamyl-tRNA(glu) + 3 L-histidyl-tRNA(his) + 12 L-isoleucyl-tRNA(ile) + 28 L-leucyl-tRNA(leu) + 11 L-lysyl-tRNA(lys) + 4 L-methionyl-tRNA(met) + 5 L-phenylalanyl-tRNA(phe) + 19 L-prolyl-tRNA(pro) + 20 L-seryl-tRNA(ser) + 10 L-threonyl-tRNA(thr) + 3 L-tryptophanyl-tRNA(trp) + 4 L-tyrosyl-tRNA(tyr) + 12 L-valyl-tRNA(val) => 579 ADP + GM2A + 579 Pi + 10 tRNA(ala) + 4 tRNA(arg) + 3 tRNA(asn) + 9 tRNA(asp) + 8 tRNA(cys) + 4 tRNA(gln) + 11 tRNA(glu) + 13 tRNA(gly) + 3 tRNA(his) + 12 tRNA(ile) + 28 tRNA(leu) + 11 tRNA(lys) + 4 tRNA(met) + 5 tRNA(phe) + 19 tRNA(pro) + 20 tRNA(ser) + 10 tRNA(thr) + 3 tRNA(trp) + 4 tRNA(tyr) + 12 tRNA(val) | system | - | - | -
HMR_5171 | 975 ATP + 28 glycyl-tRNA(gly) + 1300 H2O + 38 L-alanyl-tRNA(ala) + 23 L-arginyl-tRNA(arg) + 5 L-asparaginyl-tRNA(asn) + 14 L-aspartyl-tRNA(asp) + 6 L-cysteinyl-tRNA(cys) + 7 L-glutaminyl-tRNA(gln) + 15 L-glutamyl-tRNA(glu) + 10 L-histidyl-tRNA(his) + 6 L-isoleucyl-tRNA(ile) + 37 L-leucyl-tRNA(leu) + 14 L-lysyl-tRNA(lys) + 14 L-methionyl-tRNA(met) + 10 L-phenylalanyl-tRNA(phe) + 26 L-prolyl-tRNA(pro) + 25 L-seryl-tRNA(ser) + 10 L-threonyl-tRNA(thr) + 3 L-tryptophanyl-tRNA(trp) + 14 L-tyrosyl-tRNA(tyr) + 20 L-valyl-tRNA(val) => 975 ADP + apocytochrome-C + 975 Pi + 38 tRNA(ala) + 23 tRNA(arg) + 5 tRNA(asn) + 14 tRNA(asp) + 6 tRNA(cys) + 7 tRNA(gln) + 15 tRNA(glu) + 28 tRNA(gly) + 10 tRNA(his) + 6 tRNA(ile) + 37 tRNA(leu) + 14 tRNA(lys) + 14 tRNA(met) + 10 tRNA(phe) + 26 tRNA(pro) + 25 tRNA(ser) + 10 tRNA(thr) + 3 tRNA(trp) + 14 tRNA(tyr) + 20 tRNA(val) | system | - | - | -
HMR_5172 | 1050 ATP + 18 glycyl-tRNA(gly) + 1400 H2O + 22 L-alanyl-tRNA(ala) + 12 L-arginyl-tRNA(arg) + 12 L-asparaginyl-tRNA(asn) + 26 L-aspartyl-tRNA(asp) + 6 L-cysteinyl-tRNA(cys) + 14 L-glutaminyl-tRNA(gln) + 15 L-glutamyl-tRNA(glu) + 9 L-histidyl-tRNA(his) + 12 L-isoleucyl-tRNA(ile) + 39 L-leucyl-tRNA(leu) + 18 L-lysyl-tRNA(lys) + 8 L-methionyl-tRNA(met) + 20 L-phenylalanyl-tRNA(phe) + 15 L-prolyl-tRNA(pro) + 31 L-seryl-tRNA(ser) + 25 L-threonyl-tRNA(thr) + 7 L-tryptophanyl-tRNA(trp) + 13 L-tyrosyl-tRNA(tyr) + 28 L-valyl-tRNA(val) => 1050 ADP + glycogenin + 1050 Pi + 22 tRNA(ala) + 12 tRNA(arg) + 12 tRNA(asn) + 26 tRNA(asp) + 6 tRNA(cys) + 14 tRNA(gln) + 15 tRNA(glu) + 18 tRNA(gly) + 9 tRNA(his) + 12 tRNA(ile) + 39 tRNA(leu) + 18 tRNA(lys) + 8 tRNA(met) + 20 tRNA(phe) + 15 tRNA(pro) + 31 tRNA(ser) + 25 tRNA(thr) + 7 tRNA(trp) + 13 tRNA(tyr) + 28 tRNA(val) | system | - | - | -
HMR_5173 | 1404 ATP + 28 glycyl-tRNA(gly) + 1872 H2O + 31 L-alanyl-tRNA(ala) + 19 L-arginyl-tRNA(arg) + 19 L-asparaginyl-tRNA(asn) + 27 L-aspartyl-tRNA(asp) + 19 L-cysteinyl-tRNA(cys) + 16 L-glutaminyl-tRNA(gln) + 34 L-glutamyl-tRNA(glu) + 13 L-histidyl-tRNA(his) + 29 L-isoleucyl-tRNA(ile) + 47 L-leucyl-tRNA(leu) + 33 L-lysyl-tRNA(lys) + 15 L-methionyl-tRNA(met) + 22 L-phenylalanyl-tRNA(phe) + 20 L-prolyl-tRNA(pro) + 37 L-seryl-tRNA(ser) + 18 L-threonyl-tRNA(thr) + 14 L-tyrosyl-tRNA(tyr) + 27 L-valyl-tRNA(val) => 1404 ADP + 1404 Pi + PPARA + 31 tRNA(ala) + 19 tRNA(arg) + 19 tRNA(asn) + 27 tRNA(asp) + 19 tRNA(cys) + 16 tRNA(gln) + 34 tRNA(glu) + 28 tRNA(gly) + 13 tRNA(his) + 29 tRNA(ile) + 47 tRNA(leu) + 33 tRNA(lys) + 15 tRNA(met) + 22 tRNA(phe) + 20 tRNA(pro) + 37 tRNA(ser) + 18 tRNA(thr) + 14 tRNA(tyr) + 27 tRNA(val) | system | - | - | -
HMR_5174 | 1425 ATP + 32 glycyl-tRNA(gly) + 1900 H2O + 34 L-alanyl-tRNA(ala) + 22 L-arginyl-tRNA(arg) + 20 L-asparaginyl-tRNA(asn) + 22 L-aspartyl-tRNA(asp) + 10 L-cysteinyl-tRNA(cys) + 13 L-glutaminyl-tRNA(gln) + 31 L-glutamyl-tRNA(glu) + 16 L-histidyl-tRNA(his) + 25 L-isoleucyl-tRNA(ile) + 38 L-leucyl-tRNA(leu) + 35 L-lysyl-tRNA(lys) + 7 L-methionyl-tRNA(met) + 21 L-phenylalanyl-tRNA(phe) + 20 L-prolyl-tRNA(pro) + 43 L-seryl-tRNA(ser) + 25 L-threonyl-tRNA(thr) + 9 L-tryptophanyl-tRNA(trp) + 17 L-tyrosyl-tRNA(tyr) + 35 L-valyl-tRNA(val) => 1425 ADP + LPL + 1425 Pi + 34 tRNA(ala) + 22 tRNA(arg) + 20 tRNA(asn) + 22 tRNA(asp) + 10 tRNA(cys) + 13 tRNA(gln) + 31 tRNA(glu) + 32 tRNA(gly) + 16 tRNA(his) + 25 tRNA(ile) + 38 tRNA(leu) + 35 tRNA(lys) + 7 tRNA(met) + 21 tRNA(phe) + 20 tRNA(pro) + 43 tRNA(ser) + 25 tRNA(thr) + 17 tRNA(tyr) + 35 tRNA(val) + 9 tryptophan | system | - | - | -